Pinene, camphor and geraniol degradation - Mesorhizobium sp. M9A.F.Ca.ET.002.03.1.2
KEGG pathway mesm00907
Organism: Mesorhizobium sp. M9A.F.Ca.ET.002.03.1.2 (Prokaryotes > Bacteria > Alphaproteobacteria > Mesorhizobium)
Projected from a reference pathway through KEGG orthologs, so not all of it need apply to this organism.
Class: Metabolism > Metabolism of terpenoids and polyketides

Reactions
  3-Hydroxy-3-(4-methylpent-3-en-1-yl)glutaryl-CoA => 7-Methyl-3-oxo-6-octenoyl-CoA. 3-Hydroxy-3-(4-methylpent-3-en-1-yl)glutaryl-CoA <=> 7-Methyl-3-oxo-6-octenoyl-CoA + Acetate (R08090, EC 4.1.3.4). Catalysed by hydroxymethylglutaryl-CoA lyase: EJ066_29280.
  (2E)-5-Methylhexa-2,4-dienoyl-CoA => 3-Hydroxy-5-methylhex-4-enoyl-CoA. (2E)-5-Methylhexa-2,4-dienoyl-CoA + H2O <=> 3-Hydroxy-5-methylhex-4-enoyl-CoA (R08093, EC 4.2.1.17). Catalysed by enoyl-CoA hydratase: EJ066_11135; 3-hydroxyacyl-CoA dehydrogenase / enoyl-CoA hydratase / 3-hydroxybutyryl-CoA epimerase: EJ066_11315.
  3-Hydroxy-5-methylhex-4-enoyl-CoA => 5-Methyl-3-oxo-4-hexenoyl-CoA. 3-Hydroxy-5-methylhex-4-enoyl-CoA + NAD+ <=> 5-Methyl-3-oxo-4-hexenoyl-CoA + NADH + H+ (R08094, EC 1.1.1.35). Catalysed by 3-hydroxyacyl-CoA dehydrogenase / enoyl-CoA hydratase / 3-hydroxybutyryl-CoA epimerase: EJ066_11315.
  cis-2-Methyl-5-isopropylhexa-2,5-dienoyl-CoA => 3-Hydroxy-2,6-dimethyl-5-methylene-heptanoyl-CoA. cis-2-Methyl-5-isopropylhexa-2,5-dienoyl-CoA + H2O <=> 3-Hydroxy-2,6-dimethyl-5-methylene-heptanoyl-CoA (R06411, EC 4.2.1.17). Catalysed by enoyl-CoA hydratase: EJ066_11135; 3-hydroxyacyl-CoA dehydrogenase / enoyl-CoA hydratase / 3-hydroxybutyryl-CoA epimerase: EJ066_11315.
  trans-2-Methyl-5-isopropylhexa-2,5-dienoyl-CoA => 3-Hydroxy-2,6-dimethyl-5-methylene-heptanoyl-CoA. trans-2-Methyl-5-isopropylhexa-2,5-dienoyl-CoA + H2O <=> 3-Hydroxy-2,6-dimethyl-5-methylene-heptanoyl-CoA (R06412, EC 4.2.1.17). Catalysed by enoyl-CoA hydratase: EJ066_11135; 3-hydroxyacyl-CoA dehydrogenase / enoyl-CoA hydratase / 3-hydroxybutyryl-CoA epimerase: EJ066_11315.
  Links (R)-(+)-Citronellal and Citronellate. (R)-(+)-Citronellal + NAD+ + H2O <=> Citronellate + NADH + H+ (R08087, EC 1.2.1.-). Catalysed by citronellol/citronellal dehydrogenase: EJ066_00200.
  Links (S)-(-)-Citronellal and Citronellate. (S)-(-)-Citronellal + NAD+ + H2O <=> Citronellate + NADH + H+ (R08096, EC 1.2.1.-). Catalysed by citronellol/citronellal dehydrogenase: EJ066_00200.
  Links beta-Citronellol and (R)-(+)-Citronellal. beta-Citronellol + NAD+ <=> (R)-(+)-Citronellal + NADH + H+ (R10125, EC 1.1.1.-). Catalysed by citronellol/citronellal dehydrogenase: EJ066_00200.
  Links (-)-Citronellol and (S)-(-)-Citronellal. (-)-Citronellol + NAD+ <=> (S)-(-)-Citronellal + NADH + H+ (R10126, EC 1.1.1.-). Catalysed by citronellol/citronellal dehydrogenase: EJ066_00200.
